One subsystem of KBase model GCF_002234495.1, a genome-scale metabolic model of Arenibacter algicola: 6 reactions and 11 genes.
The model file names no subsystems; reactions are grouped by the subsystem or pathway that their identifiers have in BiGG, VMH, KEGG or MetaCyc, so a group may be only a fragment of its pathway.

1. nitrite transport in via proton symport, reversible
   H+ [extracellular space] + Nitrite [extracellular space] ⇌ H+ [cytosol] + Nitrite [cytosol]
   Genes: AREALGSMS7_RS19420

2. Cadmium-translocating P-type ATPase, EC 3.6.3.3, 3.6.3.46, 3.A.3.-.-
   H2O [cytosol] + ATP [cytosol] + Cd2+ [cytosol] → ADP [cytosol] + Phosphate [cytosol] + H+ [cytosol] + Cd2+ [extracellular space]
   Genes: AREALGSMS7_RS12610 and AREALGSMS7_RS06095 and AREALGSMS7_RS17355 and AREALGSMS7_RS21625 and AREALGSMS7_RS11785 and AREALGSMS7_RS11735 and AREALGSMS7_RS12595 and AREALGSMS7_RS17345

3. iron (II) transport via ABC system
   H2O [cytosol] + ATP [cytosol] + Fe2+ [extracellular space] → ADP [cytosol] + Phosphate [cytosol] + H+ [cytosol] + Fe2+ [cytosol]
   Genes: AREALGSMS7_RS07880

4. zinc transport via ABC system, EC 3.A.1.15.-, 7.2.2.s
   H2O [cytosol] + ATP [cytosol] + Zn2+ [extracellular space] → ADP [cytosol] + Phosphate [cytosol] + Zn2+ [cytosol] + H+ [cytosol]
   Genes: AREALGSMS7_RS23660

5. ATP phosphohydrolase (ferric-ion-transporting), EC 3.6.3.30, 7.2.2.e
   H2O [cytosol] + ATP [cytosol] + fe3 [extracellular space] → ADP [cytosol] + Phosphate [cytosol] + H+ [cytosol] + fe3 [cytosol]

6. Mercury (Hg+2) ABC transporter
   H2O [cytosol] + ATP [cytosol] + Hg2+ [cytosol] → ADP [cytosol] + Phosphate [cytosol] + H+ [cytosol] + Hg2+ [extracellular space]
   Genes: AREALGSMS7_RS12610 and AREALGSMS7_RS06095 and AREALGSMS7_RS17355 and AREALGSMS7_RS21625 and AREALGSMS7_RS11735 and AREALGSMS7_RS11785 and AREALGSMS7_RS12595 and AREALGSMS7_RS17345

Subsystem: Inorganic Ion Transport and Metabolism